Butanoate metabolism in Enterobacter asburiae L1
Subsystem of AGORA2 Enterobacter asburiae L1, a genome-scale metabolic model of Enterobacter asburiae L1, version 2.01. It holds 7 reactions and 8 genes.

1. (S)-3-Hydroxybutanoyl-coa[c] 3-epimerase (3HBCOAE), EC 5.1.2.3
   (S)-3-hydroxybutanoyl-CoA(4-) ⇌ (R)-3-hydroxybutanoyl-CoA(4-)  (cytosol)
   Genes: DI57_RS03475 or DI57_RS19515

2. acetolactate decarboxylase (ACLDC), EC 4.1.1.5
   (S)-2-Acetolactate + proton → (R)-Acetoin + Carbon dioxide  (cytosol)
   Genes: DI57_RS12930

3. acetoin dehydrogenase complex (ACTNDH), EC 2.3.1.190
   (R)-Acetoin + Coenzyme A + Nicotinamide adenine dinucleotide ⇌ Acetaldehyde + Acetyl-CoA + proton + Nicotinamide adenine dinucleotide - reduced  (cytosol)

4. R R butanediol dehydrogenase (BTDD_RR), EC 1.1.1.4
   R R 2 3 Butanediol + Nicotinamide adenine dinucleotide ⇌ (R)-Acetoin + proton + Nicotinamide adenine dinucleotide - reduced  (cytosol)
   Genes: DI57_RS12920

5. acyl-CoA dehydrogenase (butanoyl-CoA) (ACOAD1), EC 1.3.8.1
   crotonoyl-CoA(4-) + proton + Nicotinamide adenine dinucleotide - reduced ⇌ Butanoyl-CoA + Nicotinamide adenine dinucleotide  (cytosol)
   Genes: DI57_RS14210

6. (R)-3-Hydroxybutanoate:NAD+ oxidoreductase (BDH), EC 1.1.1.30
   (R)-3-hydroxybutyrate + Nicotinamide adenine dinucleotide ⇌ Acetoacetate + proton + Nicotinamide adenine dinucleotide - reduced  (cytosol)
   Genes: DI57_RS09630

7. succinate-semialdehyde dehydrogenase (NAD), reversible (SSALxr), EC 1.2.1.16, 1.2.1.24
   Water + Nicotinamide adenine dinucleotide + Succinic semialdehyde ⇌ 2 proton + Nicotinamide adenine dinucleotide - reduced + Succinate  (cytosol)
   Genes: DI57_RS15600 or DI57_RS07750

Genes: DI57_RS03475, DI57_RS19515, DI57_RS12930, DI57_RS14210, DI57_RS09630, DI57_RS12920, DI57_RS15600, DI57_RS07750